Pathway: Metabolic pathways - Leuresthes tenuis (California grunion) (part 7 of 8)
KEGG pathway ltu01100
Organism: Leuresthes tenuis (California grunion) (Eukaryotes > Animals > Fishes > other Teleostei)
Projected from a reference pathway through KEGG orthologs, so not all of it need apply to this organism.
Only part of this genome's gene assignments is listed here.

Further reactions
- L-Adrenaline <=> L-Metanephrine. S-Adenosyl-L-methionine + L-Adrenaline <=> S-Adenosyl-L-homocysteine + L-Metanephrine (R02920, EC 2.1.1.6). Catalysed by catechol O-methyltransferase: comtb, tomt, 140317722.
- L-Metanephrine <=> 3-Methoxy-4-hydroxyphenylglycolaldehyde. L-Metanephrine + H2O + Oxygen <=> 3-Methoxy-4-hydroxyphenylglycolaldehyde + Hydrogen peroxide + Methylamine (R04894, EC 1.4.3.4). Catalysed by monoamine oxidase: 140276570, maoa.
- 3-Methoxy-4-hydroxyphenylglycolaldehyde <=> 3-Methoxy-4-hydroxymandelate. 3-Methoxy-4-hydroxyphenylglycolaldehyde + NAD+ + H2O <=> 3-Methoxy-4-hydroxymandelate + NADH + H+ (R04891, EC 1.2.1.5). Catalysed by aldehyde dehydrogenase (NAD(P)+): aldh3b1, aldh3b4.
- 3-Methoxy-4-hydroxyphenylglycolaldehyde <=> 3-Methoxy-4-hydroxymandelate. 3-Methoxy-4-hydroxyphenylglycolaldehyde + NADP+ + H2O <=> 3-Methoxy-4-hydroxymandelate + NADPH + H+ (R04892, EC 1.2.1.5). Catalysed by aldehyde dehydrogenase (NAD(P)+): aldh3b1, aldh3b4.
- 3,4-Dihydroxymandelaldehyde <=> 3,4-Dihydroxyphenylethyleneglycol. 3,4-Dihydroxyphenylethyleneglycol + NAD+ <=> 3,4-Dihydroxymandelaldehyde + NADH + H+ (R04880, EC 1.1.1.1). Catalysed by S-(hydroxymethyl)glutathione dehydrogenase / alcohol dehydrogenase: 140317754.
- 3,4-Dihydroxyphenylethyleneglycol <=> 3-Methoxy-4-hydroxyphenylethyleneglycol. S-Adenosyl-L-methionine + 3,4-Dihydroxyphenylethyleneglycol <=> S-Adenosyl-L-homocysteine + 3-Methoxy-4-hydroxyphenylethyleneglycol (R04881, EC 2.1.1.6). Catalysed by catechol O-methyltransferase: comtb, tomt, 140317722.
- 3,4-Dihydroxymandelaldehyde <=> 3,4-Dihydroxymandelate. 3,4-Dihydroxymandelaldehyde + NAD+ + H2O <=> 3,4-Dihydroxymandelate + NADH + H+ (R04882, EC 1.2.1.5). Catalysed by aldehyde dehydrogenase (NAD(P)+): aldh3b1, aldh3b4.
- 3,4-Dihydroxymandelate <=> 3-Methoxy-4-hydroxymandelate. S-Adenosyl-L-methionine + 3,4-Dihydroxymandelate <=> S-Adenosyl-L-homocysteine + 3-Methoxy-4-hydroxymandelate (R04887, EC 2.1.1.6). Catalysed by catechol O-methyltransferase: comtb, tomt, 140317722.
- 3,4-Dihydroxymandelaldehyde <=> 3,4-Dihydroxymandelate. 3,4-Dihydroxymandelaldehyde + NADP+ + H2O <=> 3,4-Dihydroxymandelate + NADPH + H+ (R04883, EC 1.2.1.5). Catalysed by aldehyde dehydrogenase (NAD(P)+): aldh3b1, aldh3b4.
- L-Noradrenaline <=> L-Normetanephrine. S-Adenosyl-L-methionine + L-Noradrenaline <=> S-Adenosyl-L-homocysteine + L-Normetanephrine (R02534, EC 2.1.1.6). Catalysed by catechol O-methyltransferase: comtb, tomt, 140317722.
- L-Normetanephrine <=> 3-Methoxy-4-hydroxyphenylglycolaldehyde. L-Normetanephrine + H2O + Oxygen <=> 3-Methoxy-4-hydroxyphenylglycolaldehyde + Ammonia + Hydrogen peroxide (R04893, EC 1.4.3.4). Catalysed by monoamine oxidase: 140276570, maoa.
- 3'-Phosphoadenylyl sulfate <=> Adenylyl sulfate. 3'-Phosphoadenylyl sulfate + H2O <=> Adenylyl sulfate + Orthophosphate (R00508, EC 3.1.3.7). Catalysed by 3'(2'), 5'-bisphosphate nucleotidase: bpnt1 (140266762); Golgi-resident PAP phosphatase: bpnt2 (140268727).
- D-Galactose <=> Galactitol. D-Galactose + NADH + H+ <=> Galactitol + NAD+ (R01093, EC 1.1.1.21). Catalysed by aldehyde reductase: 140283121.
- D-Galactose <=> Galactitol. D-Galactose + NADPH + H+ <=> Galactitol + NADP+ (R01095, EC 1.1.1.21). Catalysed by aldehyde reductase: 140283121.
- UDP-alpha-D-galactose <=> Lactose. UDP-alpha-D-galactose + D-Glucose <=> UDP + Lactose (R00503, EC 2.4.1.22). Catalysed by beta-1,4-galactosyltransferase 1: 140284334, b4galt1l; beta-1,4-galactosyltransferase 2: b4galt2.
- Lactose <=> alpha-D-Glucose + D-Galactose. Lactose + H2O <=> alpha-D-Glucose + D-Galactose (R01678, EC 3.2.1.23). Catalysed by beta-galactosidase: glb1.
- Raffinose <=> Sucrose. Raffinose + H2O <=> D-Galactose + Sucrose (R01103, EC 3.2.1.22). Catalysed by alpha-galactosidase: gla (140317854).
- Melibiose <=> D-Glucose. Melibiose + H2O <=> D-Galactose + D-Glucose (R01101, EC 3.2.1.22). Catalysed by alpha-galactosidase: gla.
- D-Gal alpha 1->6D-Gal alpha 1->6D-Glucose <=> D-Galactose. D-Gal alpha 1->6D-Gal alpha 1->6D-Glucose + H2O <=> D-Galactose + Melibiose (R05549, EC 3.2.1.22). Catalysed by alpha-galactosidase: gla.
- Raffinose <=> Stachyose. Stachyose + H2O <=> Raffinose + D-Galactose (R03634, EC 3.2.1.22). Catalysed by alpha-galactosidase: gla.
- 1-Alkyl-2-acylglycerol <=> 1-Alkyl-2-acylglycerophosphoethanolamine. CDP-ethanolamine + 1-Alkyl-2-acylglycerol <=> CMP + 1-Alkyl-2-acylglycerophosphoethanolamine (R06364, EC 2.7.8.1). Catalysed by choline/ethanolamine phosphotransferase: cept1b.
- sn-Glycerol 3-phosphate <=> Glycerone phosphate. sn-Glycerol 3-phosphate + FAD <=> Glycerone phosphate + FADH2 (R00848, EC 1.1.5.3). Catalysed by glycerol-3-phosphate dehydrogenase: gpd2 (140299530).
- Acylglycerone phosphate <=> O-Alkylglycerone phosphate. Acylglycerone phosphate + Long-chain alcohol <=> O-Alkylglycerone phosphate + Long-chain acid anion (R04311, EC 2.5.1.26). Catalysed by alkyldihydroxyacetonephosphate synthase: agps (140319401).
- 1-Alkyl-2-acetyl-sn-glycerol <=> 2-Acetyl-1-alkyl-sn-glycero-3-phosphocholine. CDP-choline + 1-Alkyl-2-acetyl-sn-glycerol <=> CMP + 2-Acetyl-1-alkyl-sn-glycero-3-phosphocholine (R04321, EC 2.7.8.2). Catalysed by choline/ethanolamine phosphotransferase: cept1b.
- 2-Acetyl-1-alkyl-sn-glycero-3-phosphocholine <=> 1-Organyl-2-lyso-sn-glycero-3-phosphocholine. Acetyl-CoA + 1-Organyl-2-lyso-sn-glycero-3-phosphocholine <=> CoA + 2-Acetyl-1-alkyl-sn-glycero-3-phosphocholine (R03437, EC 2.3.1.67). Catalysed by lysophospholipid acyltransferase: lpcat4 (140281606).
- 1-Organyl-2-lyso-sn-glycero-3-phosphocholine <=> 1-Radyl-2-acyl-sn-glycero-3-phosphocholine. 1-Radyl-2-acyl-sn-glycero-3-phosphocholine + H2O <=> 1-Organyl-2-lyso-sn-glycero-3-phosphocholine + Carboxylate (R07387, EC 3.1.1.4). Catalysed by secretory phospholipase A2: pla2g10, 140277344, pla2g3, pla2g12a, 140305349, 140309245, pla2g1b, pla2g12b, proca1; cytosolic phospholipase A2: 140274012, pla2g4ab; calcium-independent phospholipase A2: pla2g6.
- 2-Acetyl-1-alkyl-sn-glycero-3-phosphocholine <=> 1-Organyl-2-lyso-sn-glycero-3-phosphocholine. 2-Acetyl-1-alkyl-sn-glycero-3-phosphocholine + H2O <=> 1-Organyl-2-lyso-sn-glycero-3-phosphocholine + Acetate (R04452, EC 3.1.1.47). Catalysed by platelet-activating factor acetylhydrolase IB subunit beta/gamma: pafah1b2 (140279750), pafah1b3 (140316188).
- 1,2-Diacyl-sn-glycerol <=> Phosphatidate. ATP + 1,2-Diacyl-sn-glycerol <=> ADP + Phosphatidate (R02240, EC 2.7.1.107). Catalysed by diacylglycerol kinase (ATP): dgkg (140319759).
- N-Acetyl-D-glucosamine 6-phosphate <=> D-Glucosamine 6-phosphate. N-Acetyl-D-glucosamine 6-phosphate + H2O <=> D-Glucosamine 6-phosphate + Acetate (R02059, EC 3.5.1.25). Catalysed by N-acetylglucosamine-6-phosphate deacetylase: amdhd2 (140273788).
- cis-4-Hydroxy-D-proline <=> 1-Pyrroline-4-hydroxy-2-carboxylate. cis-4-Hydroxy-D-proline + Oxygen <=> 1-Pyrroline-4-hydroxy-2-carboxylate + Hydrogen peroxide (R04221, EC 1.4.3.3). Catalysed by D-amino-acid oxidase: 140309895.
- 3-(Methylthio)propanoate <=> 1,2-Dihydroxy-5-(methylthio)pent-1-en-3-one. 1,2-Dihydroxy-5-(methylthio)pent-1-en-3-one + Oxygen <=> 3-(Methylthio)propanoate + Formate + CO (R07363, EC 1.13.11.53). Catalysed by 1,2-dihydroxy-3-keto-5-methylthiopentene dioxygenase: adi1.
- Ethylene oxide <=> Ethylene glycol. Ethylene oxide + H2O <=> Ethylene glycol (R05842, EC 3.3.2.10). Catalysed by soluble epoxide hydrolase / lipid-phosphate phosphatase: ephx2 (140279022).
- Phytic acid <=> 1-Diphosinositol pentakisphosphate. ATP + Phytic acid <=> ADP + 1-Diphosinositol pentakisphosphate (R05799, EC 2.7.4.24). Catalysed by inositol-hexakisphosphate/diphosphoinositol-pentakisphosphate 1-kinase: ppip5k1a (140301460), ppip5k1b (140307435).
- 1-Diphosinositol pentakisphosphate <=> 1D-myo-Inositol 1,5-bis(diphosphate) 2,3,4,6-tetrakisphosphate. ATP + 1-Diphosinositol pentakisphosphate <=> ADP + 1D-myo-Inositol 1,5-bis(diphosphate) 2,3,4,6-tetrakisphosphate (R10548, EC 2.7.4.21). Catalysed by inositol-hexakisphosphate 5-kinase: ip6k1 (140302956), ip6k2b (140303473), 140303798.
- Phytic acid <=> 5-PP-InsP5. ATP + Phytic acid <=> ADP + 5-PP-InsP5 (R09087, EC 2.7.4.21). Catalysed by inositol-hexakisphosphate 5-kinase: ip6k1, ip6k2b, 140303798.
- 5-PP-InsP5 <=> 1D-myo-Inositol 1,5-bis(diphosphate) 2,3,4,6-tetrakisphosphate. ATP + 5-PP-InsP5 <=> ADP + 1D-myo-Inositol 1,5-bis(diphosphate) 2,3,4,6-tetrakisphosphate (R08964, EC 2.7.4.24). Catalysed by inositol-hexakisphosphate/diphosphoinositol-pentakisphosphate 1-kinase: ppip5k1a, ppip5k1b.
- Calcidiol <=> Secalciferol. Calcidiol + 2 Reduced adrenal ferredoxin + 2 H+ + Oxygen <=> Secalciferol + 2 Oxidized adrenal ferredoxin + H2O (R09516, EC 1.14.15.16). Catalysed by vitamin D3 24-hydroxylase: cyp24a1 (140303105).
- Calcitriol <=> Calcitetrol. Calcitriol + 2 Reduced adrenal ferredoxin + 2 H+ + Oxygen <=> Calcitetrol + 2 Oxidized adrenal ferredoxin + H2O (R09515, EC 1.14.15.16). Catalysed by vitamin D3 24-hydroxylase: cyp24a1.
- 1-Acylglycerol <=> 1,2-Diacyl-sn-glycerol. Acyl-CoA + 1-Acylglycerol <=> CoA + 1,2-Diacyl-sn-glycerol (R03755, EC 2.3.1.22). Catalysed by 2-acylglycerol O-acyltransferase 2: mogat2 (140279522), mogat3a (140282249).
- 1-Acylglycerol <=> 1,2-Diacyl-sn-glycerol. 2,3-Dehydroacyl-CoA + 1-Acylglycerol <=> CoA + 1,2-Diacyl-sn-glycerol (R03756, EC 2.3.1.22). Catalysed by 2-acylglycerol O-acyltransferase 2: mogat2, mogat3a.
- Lactosylceramide <=> Globotriaosylceramide. H2O + Globotriaosylceramide <=> D-Galactose + Lactosylceramide (R05961, EC 3.2.1.22). Catalysed by alpha-galactosidase: gla.
- Galactosylgloboside <=> Monosialylgalactosylgloboside. CMP-N-acetylneuraminate + Galactosylgloboside <=> CMP + Monosialylgalactosylgloboside (R05967, EC 2.4.3.2). Catalysed by beta-galactoside alpha-2,3-sialyltransferase (sialyltransferase 4B): st3gal2.
- Monosialylgalactosylgloboside <=> V3(NeuAc)2-Gb5Cer. Monosialylgalactosylgloboside + CMP-N-acetylneuraminate <=> V3(NeuAc)2-Gb5Cer + CMP (R13175, EC 2.4.3.8). Catalysed by alpha-N-acetylneuraminate alpha-2,8-sialyltransferase (sialyltransferase 8A): st8sia1.
- GM3 <=> GM2. UDP-N-acetyl-D-galactosamine + GM3 <=> UDP + GM2 (R05939, EC 2.4.1.92). Catalysed by (N-Acetylneuraminyl)-galactosylglucosylceramide N-acetylgalactosaminyltransferase: b4galnt1a (140272203), b4galnt1b (140303508).
- GM2 <=> GM1. UDP-D-galactose + GM2 <=> UDP + GM1 (R05941, EC 2.4.1.62). Catalysed by ganglioside galactosyltransferase: b3galt4 (140271337).
- GM1 <=> GD1a. CMP-N-acetylneuraminate + GM1 <=> CMP + GD1a (R05942, EC 2.4.3.2). Catalysed by beta-galactoside alpha-2,3-sialyltransferase (sialyltransferase 4B): st3gal2.
- GD1a <=> GT1a. CMP-N-acetylneuraminate + GD1a <=> CMP + GT1a (R05943, EC 2.4.3.-). Catalysed by alpha-N-acetyl-neuraminate alpha-2,8-sialyltransferase (sialyltransferase 8E): st8sia5.
- GM2 <=> GM1. GM1 + H2O <=> GM2 + D-Galactose (R06010, EC 3.2.1.23). Catalysed by beta-galactosidase: glb1.
- GD3 <=> GD2. UDP-N-acetyl-D-galactosamine + GD3 <=> UDP + GD2 (R05946, EC 2.4.1.92). Catalysed by (N-Acetylneuraminyl)-galactosylglucosylceramide N-acetylgalactosaminyltransferase: b4galnt1a, b4galnt1b.
- GD2 <=> GD1b. UDP-D-galactose + GD2 <=> UDP + GD1b (R05948, EC 2.4.1.62). Catalysed by ganglioside galactosyltransferase: b3galt4.
- GD1b <=> GT1b. CMP-N-acetylneuraminate + GD1b <=> CMP + GT1b (R05949, EC 2.4.3.2). Catalysed by beta-galactoside alpha-2,3-sialyltransferase (sialyltransferase 4B): st3gal2.
- GT1b <=> GQ1b. CMP-N-acetylneuraminate + GT1b <=> CMP + GQ1b (R05950, EC 2.4.99.-). Catalysed by alpha-N-acetyl-neuraminate alpha-2,8-sialyltransferase (sialyltransferase 8E): st8sia5.
- GT3 <=> GT2. UDP-N-acetyl-D-galactosamine + GT3 <=> UDP + GT2 (R05952, EC 2.4.1.92). Catalysed by (N-Acetylneuraminyl)-galactosylglucosylceramide N-acetylgalactosaminyltransferase: b4galnt1a, b4galnt1b.
- GT2 <=> GT1c. UDP-D-galactose + GT2 <=> UDP + GT1c (R05953, EC 2.4.1.62). Catalysed by ganglioside galactosyltransferase: b3galt4.
- Choline phosphate <=> Choline. Choline phosphate + H2O <=> Choline + Orthophosphate (R06871, EC 3.1.3.75). Catalysed by phosphoethanolamine/phosphocholine phosphatase: phospho1 (140273440), 140277943.
- Phosphatidylethanolamine <=> Phosphatidate. Phosphatidylethanolamine + H2O <=> Ethanolamine + Phosphatidate (R02051, EC 3.1.4.4). Catalysed by phospholipase D1/2: pld1a, pld2, pld1b; phospholipase D3/4: 140270788, pld3, pld7.
- CDP-diacylglycerol <=> Phosphatidylglycerophosphate. CDP-diacylglycerol + sn-Glycerol 3-phosphate <=> CMP + Phosphatidylglycerophosphate (R01801, EC 2.7.8.5). Catalysed by CDP-diacylglycerol---glycerol-3-phosphate 3-phosphatidyltransferase: 140278125.
- CDP-diacylglycerol + Phosphatidylglycerol <=> Cardiolipin. Phosphatidylglycerol + CDP-diacylglycerol <=> Cardiolipin + CMP (R02030, EC 2.7.8.41). Catalysed by cardiolipin synthase (CMP-forming): crls1 (140312769).
- D-Glucose 6-phosphate <=> D-Glucose. ATP + D-Glucose <=> ADP + D-Glucose 6-phosphate (R00299, EC 2.7.1.2). Catalysed by glucokinase: gck.
- D-Glucose 6-phosphate <=> D-Glucose. D-Glucose 6-phosphate + H2O <=> D-Glucose + Orthophosphate (R00303, EC 3.1.3.9). Catalysed by glucose-6-phosphatase: g6pc1a.2, g6pc1a.1, g6pc3, 140319920.
- D-Glucose 6-phosphate <=> 1D-myo-Inositol 3-phosphate (R07324, EC 5.5.1.4). Catalysed by myo-inositol-1-phosphate synthase: 140270446.
- D-Ornithine <=> 5-Amino-2-oxopentanoic acid. D-Ornithine + H2O + Oxygen <=> 5-Amino-2-oxopentanoic acid + Ammonia + Hydrogen peroxide (R02457, EC 1.4.3.3). Catalysed by D-amino-acid oxidase: 140309895.
- Lactosylceramide <=> Glucosylceramide. Lactosylceramide + H2O <=> Glucosylceramide + D-Galactose (R03355, EC 3.2.1.23). Catalysed by beta-galactosidase: glb1.
- Lactosylceramide <=> GA2. UDP-N-acetyl-D-galactosamine + Lactosylceramide <=> UDP + GA2 (R05938, EC 2.4.1.92). Catalysed by (N-Acetylneuraminyl)-galactosylglucosylceramide N-acetylgalactosaminyltransferase: b4galnt1a, b4galnt1b.
- GA2 <=> Asialo-GM1. UDP-D-galactose + GA2 <=> UDP + Asialo-GM1 (R05956, EC 2.4.1.62). Catalysed by ganglioside galactosyltransferase: b3galt4.
- Asialo-GM1 <=> GM1b. CMP-N-acetylneuraminate + Asialo-GM1 <=> CMP + GM1b (R05957, EC 2.4.3.2). Catalysed by beta-galactoside alpha-2,3-sialyltransferase (sialyltransferase 4B): st3gal2.
- GM1b <=> GD1c. CMP-N-acetylneuraminate + GM1b <=> CMP + GD1c (R05958). Catalysed by alpha-N-acetyl-neuraminate alpha-2,8-sialyltransferase (sialyltransferase 8E): st8sia5.
- Lactosylceramide <=> Lactosylceramide sulfate. 3'-Phosphoadenylyl sulfate + Lactosylceramide <=> Adenosine 3',5'-bisphosphate + Lactosylceramide sulfate (R12960, EC 2.8.2.11). Catalysed by galactosylceramide sulfotransferase: 140273933, gal3st1b, gal3st1a.
- Lactosylceramide sulfate <=> Gangliotriaosylceramide-II3 sulfate. UDP-N-acetyl-D-galactosamine + Lactosylceramide sulfate <=> UDP + Gangliotriaosylceramide-II3 sulfate (R12962, EC 2.4.1.92). Catalysed by (N-Acetylneuraminyl)-galactosylglucosylceramide N-acetylgalactosaminyltransferase: b4galnt1a, b4galnt1b.
- Lactosylceramide <=> Lactosylceramide sulfate. Lactosylceramide sulfate + H2O <=> Lactosylceramide + Sulfate (R12961, EC 3.1.6.8). Catalysed by arylsulfatase A: arsa.
- Glutathione <=> Cys-Gly. Glutathione + H2O <=> Cys-Gly + L-Glutamate (R00494, EC 3.4.19.13). Catalysed by gamma-glutamyltranspeptidase / glutathione hydrolase / leukotriene-C4 hydrolase: ggt5b (140277151), ggt1b (140277517), ggt1a (140309207), ggt5a (140310189).
- Cys-Gly <=> Glycine + L-Cysteine. Cys-Gly + H2O <=> L-Cysteine + Glycine (R00899, EC 3.4.11.1). Catalysed by leucyl aminopeptidase: 140309679.
- Glutathione <=> (5-L-Glutamyl)-L-amino acid. Glutathione + L-Amino acid <=> Cys-Gly + (5-L-Glutamyl)-L-amino acid (R01262, EC 2.3.2.2). Catalysed by gamma-glutamyltranspeptidase / glutathione hydrolase / leukotriene-C4 hydrolase: ggt5b, ggt1b, ggt1a, ggt5a.
- (5-L-Glutamyl)-L-amino acid <=> 5-Oxoproline. (5-L-Glutamyl)-L-amino acid <=> 5-Oxoproline + L-Amino acid (R03749, EC 4.3.2.9). Catalysed by gamma-glutamylcyclotransferase: ggcta, ggctb.
- Glutathione <=> R-S-Glutathione. RX + Glutathione <=> Halide + R-S-Glutathione (R03522, EC 2.5.1.18). Catalysed by glutathione S-transferase kappa 1: gstk1 (140316281); glutathione transferase: lancl1 (140293034).
- R-S-Glutathione <=> R-S-Cysteinylglycine. R-S-Glutathione + H2O <=> R-S-Cysteinylglycine + L-Glutamate (R03916, EC 2.3.2.2). Catalysed by gamma-glutamyltranspeptidase / glutathione hydrolase / leukotriene-C4 hydrolase: ggt5b, ggt1b, ggt1a, ggt5a.
- R-S-Cysteinylglycine <=> S-Substituted L-cysteine. R-S-Cysteinylglycine + H2O <=> S-Substituted L-cysteine + Glycine (R04951, EC 3.4.11.1). Catalysed by leucyl aminopeptidase: 140309679.
- Glutathione disulfide <=> Glutathione. 2 Glutathione + NADP+ <=> Glutathione disulfide + NADPH + H+ (R00115, EC 1.8.1.7). Catalysed by glutathione reductase (NADPH): gsr (140317836).
- Glutathione <=> 5-Oxoproline + Cys-Gly. Glutathione <=> Cys-Gly + 5-Oxoproline (R11861, EC 4.3.2.7). Catalysed by glutathione-specific gamma-glutamylcyclotransferase: chac1 (140267154), 140270139, chac2 (140278606).
- Glutathione disulfide <=> Glutathione. Hydrogen peroxide + 2 Glutathione <=> Glutathione disulfide + 2 H2O (R00274, EC 1.11.1.9). Catalysed by glutathione peroxidase: gpx2 (140270366), gpx9 (140278246), gpx1a (140303306), gpx1b (140303463), gpx8 (140309107), gpx7 (140311254), gpx3 (140318271).
- Glutathione disulfide <=> Glutathione. Insulin + 2 Glutathione <=> Reduced insulin + Glutathione disulfide (R02824, EC 1.8.4.2). Catalysed by protein-disulfide reductase (glutathione): txndc12 (140268185).
- Glutathione disulfide <=> Glutathione. Protein dithiol + Glutathione disulfide <=> Protein disulfide + 2 Glutathione (R03915, EC 1.8.4.2). Catalysed by protein-disulfide reductase (glutathione): txndc12.
- Glutathione disulfide <=> Glutathione. 2 Glutathione + ROOH <=> Glutathione disulfide + H2O + ROH (R12578, EC 1.11.1.27). Catalysed by peroxiredoxin 6: 140269217, prdx6.
- Lc4Cer <=> 3'-isoLM1. CMP-N-acetylneuraminate + Lc4Cer <=> CMP + 3'-isoLM1 (R06153, EC 2.4.3.6). Catalysed by N-acetyllactosaminide alpha-2,3-sialyltransferase (sialyltransferase 6): st3gal3b (140269295); beta-galactoside alpha-2,3-sialyltransferase (sialyltransferase 4C): st3gal4 (140314559).
- nLc5Cer <=> nLc6Cer. UDP-D-galactose + nLc5Cer <=> UDP + nLc6Cer (R06033, EC 2.4.1.-). Catalysed by beta-1,4-galactosyltransferase 1: 140284334, b4galt1l; beta-1,4-galactosyltransferase 3: b4galt3, 140315903.
- IV2Fuc-nLc4Cer <=> III3,IV2Fuc-nLc4Cer. GDP-L-fucose + IV2Fuc-nLc4Cer <=> GDP + III3,IV2Fuc-nLc4Cer (R06095, EC 2.4.1.152). Catalysed by 4-galactosyl-N-acetylglucosaminide 3-alpha-L-fucosyltransferase: fut9a (140270182).
- Paragloboside <=> III3Fuc-nLc4Cer. GDP-L-fucose + Paragloboside <=> GDP + III3Fuc-nLc4Cer (R06025, EC 2.4.1.152). Catalysed by 4-galactosyl-N-acetylglucosaminide 3-alpha-L-fucosyltransferase: fut9a.
- Dolichyl diphosphate <=> Dolichyl phosphate. Dolichyl diphosphate + H2O <=> Dolichyl phosphate + Orthophosphate (R01004, EC 3.6.1.43). Catalysed by dolichyldiphosphatase: dolpp1 (140277097).
- Pyridoxal <=> Pyridoxal phosphate. Pyridoxal phosphate + H2O <=> Pyridoxal + Orthophosphate (R00173, EC 3.1.3.74). Catalysed by pyridoxal phosphatase: pdxp; pyridoxal phosphate phosphatase PHOSPHO2: phospho2.
- P1,P3-Bis(5'-adenosyl) triphosphate <=> ADP. P1,P3-Bis(5'-adenosyl) triphosphate + H2O <=> ADP + AMP (R00187, EC 3.6.1.29). Catalysed by ectonucleotide pyrophosphatase/phosphodiesterase family member 4: enpp4 (140274842).
- L-Asparagine <=> L-Aspartate. L-Asparagine + H2O <=> L-Aspartate + Ammonia (R00485, EC 3.5.1.1). Catalysed by L-asparaginase / beta-aspartyl-peptidase: 140313150, asrgl1 (140313409).
- L-Asparagine <=> L-Aspartate. ATP + L-Aspartate + L-Glutamine + H2O <=> AMP + Diphosphate + L-Asparagine + L-Glutamate (R00578, EC 6.3.5.4). Catalysed by asparagine synthase (glutamine-hydrolysing): asns (140275368).
- ITP <=> IDP. ITP + H2O <=> IDP + Orthophosphate (R00719, EC 3.6.1.5). Catalysed by apyrase: entpd1, entpd3.
- IDP <=> IMP. IDP + H2O <=> IMP + Orthophosphate (R00961, EC 3.6.1.5, 3.6.1.6, 3.6.1.64). Catalysed by apyrase: entpd1, entpd3; soluble calcium-activated nucleotidase 1: cant1a, cant1b; ectonucleoside triphosphate diphosphohydrolase 4: entpd4; U8 snoRNA-decapping enzyme: 140271595.
- ITP <=> IDP. ATP + IDP <=> ADP + ITP (R00722, EC 2.7.4.6). Catalysed by nucleoside-diphosphate kinase: nme4.
- Ethanol <=> Acetaldehyde. Ethanol + NADP+ <=> Acetaldehyde + NADPH + H+ (R00746, EC 1.1.1.2). Catalysed by alcohol dehydrogenase (NADP+): akr1a1a, akr1a1b.
- Ethanol <=> Acetaldehyde. Ethanol + NAD+ <=> Acetaldehyde + NADH + H+ (R00754, EC 1.1.1.1). Catalysed by S-(hydroxymethyl)glutathione dehydrogenase / alcohol dehydrogenase: 140317754.
- P1,P4-Bis(5'-uridyl) tetraphosphate <=> UTP. P1,P4-Bis(5'-uridyl) tetraphosphate + H2O <=> UTP + UMP (R00969, EC 3.6.1.17). Catalysed by bis(5'-nucleosidyl)-tetraphosphatase: nudt2.
- Dolichyl phosphate D-mannose <=> GDP-mannose + Dolichyl phosphate. GDP-mannose + Dolichyl phosphate <=> GDP + Dolichyl phosphate D-mannose (R01009, EC 2.4.1.83). Catalysed by dolichol phosphate-mannose biosynthesis regulatory protein: dpm2.
- D-Ribose <=> D-Ribose 5-phosphate. ATP + D-Ribose <=> ADP + D-Ribose 5-phosphate (R01051, EC 2.7.1.15). Catalysed by ribokinase: rbks (140270764).
- ADP-ribose <=> D-Ribose 5-phosphate. ADP-ribose + H2O <=> AMP + D-Ribose 5-phosphate (R01054, EC 3.6.1.13, 3.6.1.53). Catalysed by manganese-dependent ADP-ribose/CDP-alcohol diphosphatase: adprm (140278725); ADP-ribose diphosphatase / 8-oxo-dGDP phosphatase / ADP-D-ribose pyrophosphorylase: nudt5 (140283018); ADP-ribose diphosphatase: nudt9 (140273859).
- P1,P4-Bis(5'-guanosyl) tetraphosphate <=> GTP. P1,P4-Bis(5'-guanosyl) tetraphosphate + H2O <=> GTP + GMP (R01232, EC 3.6.1.17). Catalysed by bis(5'-nucleosidyl)-tetraphosphatase: nudt2.
- 2-Oxosuccinamate <=> Oxaloacetate. 2-Oxosuccinamate + H2O <=> Oxaloacetate + Ammonia (R00348, EC 3.5.1.3). Catalysed by omega-amidase: nit2.
- Acyl-[acyl-carrier protein] <=> trans-2,3-Dehydroacyl-[acyl-carrier protein]. Acyl-[acyl-carrier protein] + NADP+ <=> trans-2,3-Dehydroacyl-[acyl-carrier protein] + NADPH + H+ (R01404, EC 1.3.1.-). Catalysed by fatty acid synthase, animal type: fasn; mitochondrial enoyl-[acyl-carrier protein] reductase / trans-2-enoyl-CoA reductase: mecr.
- D-Xylose <=> Xylitol. Xylitol + NADP+ <=> D-Xylose + NADPH + H+ (R01431, EC 1.1.1.21). Catalysed by aldehyde reductase: 140283121.
- Cob(I)alamin <=> Cobamide coenzyme. ATP + Cob(I)alamin <=> Triphosphate + Cobamide coenzyme (R01492, EC 2.5.1.17). Catalysed by cob(I)alamin adenosyltransferase: mmab.
- Deoxycytidine <=> dCMP. dCMP + H2O <=> Deoxycytidine + Orthophosphate (R01664, EC 3.1.3.89). Catalysed by 5'-deoxynucleotidase: hddc2.
- Deoxycytidine <=> dCMP. ATP + Deoxycytidine <=> ADP + dCMP (R01666, EC 2.7.1.74). Catalysed by deoxycitidine/deoxyadenosine/deoxyguanosine kinase: dck, 140279371.
- Pyridoxal <=> Pyridoxamine. Pyridoxamine + H2O + Oxygen <=> Pyridoxal + Ammonia + Hydrogen peroxide (R01710, EC 1.4.3.5). Catalysed by pyridoxamine 5'-phosphate oxidase: pnpo.
- Pyridoxal <=> Pyridoxine. Pyridoxine + Oxygen <=> Pyridoxal + Hydrogen peroxide (R01711, EC 1.4.3.5). Catalysed by pyridoxamine 5'-phosphate oxidase: pnpo.
- (R)-S-Lactoylglutathione <=> (R)-Lactate. (R)-S-Lactoylglutathione + H2O <=> Glutathione + (R)-Lactate (R01736, EC 3.1.2.6). Catalysed by hydroxyacylglutathione hydrolase: 140273499.
- D-Sorbitol <=> alpha-D-Glucose. D-Sorbitol + NADP+ <=> alpha-D-Glucose + NADPH + H+ (R01787, EC 1.1.1.21). Catalysed by aldehyde reductase: 140283121.
- Sedoheptulose <=> Sedoheptulose 7-phosphate. ATP + Sedoheptulose <=> ADP + Sedoheptulose 7-phosphate (R01844, EC 2.7.1.14). Catalysed by sedoheptulokinase: shpk (140279383).
- Imidazole-4-acetaldehyde <=> Imidazole-4-acetate. Imidazole-4-acetaldehyde + NAD+ + H2O <=> Imidazole-4-acetate + NADH + H+ (R04065, EC 1.2.1.3). Catalysed by aldehyde dehydrogenase family 9 member A1: aldh9a1b, 140305788, 140312427.
- N-Methylhistamine <=> Methylimidazole acetaldehyde. N-Methylhistamine + H2O + Oxygen <=> Methylimidazole acetaldehyde + Ammonia + Hydrogen peroxide (R04674, EC 1.4.3.4). Catalysed by monoamine oxidase: 140276570, maoa.
- Methylimidazole acetaldehyde <=> Methylimidazoleacetic acid. Methylimidazole acetaldehyde + NAD+ + H2O <=> Methylimidazoleacetic acid + NADH + H+ (R04996, EC 1.2.1.5). Catalysed by aldehyde dehydrogenase (NAD(P)+): aldh3b1, aldh3b4.
- 5alpha-Pregnane-3,20-dione <=> Progesterone. 5alpha-Pregnane-3,20-dione + NADP+ <=> Progesterone + NADPH + H+ (R02208, EC 1.3.1.22). Catalysed by 3-oxo-5-alpha-steroid 4-dehydrogenase 2: 140305250, srd5a2b; 3-oxo-5-alpha-steroid 4-dehydrogenase 3 / polyprenol reductase: srd5a3.
- Prostaglandin H2 <=> Prostaglandin G2. Prostaglandin H2 + Acceptor + H2O <=> Prostaglandin G2 + Reduced acceptor (R00073, EC 1.14.99.1). Catalysed by prostaglandin-endoperoxide synthase 1: pdcl (140277526), ptgs1 (140309099); prostaglandin-endoperoxide synthase 2: ptgs2b (140311682).
- Prostaglandin G2 <=> Arachidonate. Arachidonate + 2 Oxygen <=> Prostaglandin G2 (R01590, EC 1.14.99.1). Catalysed by prostaglandin-endoperoxide synthase 1: pdcl, ptgs1; prostaglandin-endoperoxide synthase 2: ptgs2b.
- Arachidonate <=> Phosphatidylcholine. Phosphatidylcholine + H2O <=> 1-Acyl-sn-glycero-3-phosphocholine + Arachidonate (R01317, EC 3.1.1.4). Catalysed by secretory phospholipase A2: pla2g10, 140277344, pla2g3, pla2g12a, 140305349, 140309245, pla2g1b, pla2g12b, proca1; cytosolic phospholipase A2: 140274012, pla2g4ab; calcium-independent phospholipase A2: pla2g6.
- 14,15-EET <=> 14,15-DHET. 14,15-EET + H2O <=> 14,15-DHET (R07108, EC 3.3.2.10). Catalysed by soluble epoxide hydrolase / lipid-phosphate phosphatase: ephx2.
- 11,12-EET <=> 11,12-DHET. 11,12-EET + H2O <=> 11,12-DHET (R07109, EC 3.3.2.10). Catalysed by soluble epoxide hydrolase / lipid-phosphate phosphatase: ephx2.
- 8,9-EET <=> 8,9-DHET. 8,9-EET + H2O <=> 8,9-DHET (R07110, EC 3.3.2.10). Catalysed by soluble epoxide hydrolase / lipid-phosphate phosphatase: ephx2.
- 5,6-EET <=> 5,6-DHET. 5,6-EET + H2O <=> 5,6-DHET (R07111, EC 3.3.2.10). Catalysed by soluble epoxide hydrolase / lipid-phosphate phosphatase: ephx2.
- Thromboxane A2 <=> Prostaglandin H2. Prostaglandin H2 <=> Thromboxane A2 (R02268, EC 5.3.99.5). Catalysed by thromboxane-A synthase: tbxas1 (140306832).
- Nicotinamide D-ribonucleotide <=> NAD+. NAD+ + H2O <=> AMP + Nicotinamide D-ribonucleotide (R00103, EC 3.6.1.22, 3.6.1.9). Catalysed by ectonucleotide pyrophosphatase/phosphodiesterase family member 1/3: enpp1, 140275284; NAD+ diphosphatase: nudt13, nudt12.
- Nicotinamide D-ribonucleotide <=> NAD+. ATP + Nicotinamide D-ribonucleotide <=> Diphosphate + NAD+ (R00137, EC 2.7.7.1, 2.7.7.18). Catalysed by nicotinamide mononucleotide adenylyltransferase: nmnat3, nmnat2, nmnat1.
- Nicotinamide D-ribonucleotide <=> Nicotinamide. Nicotinamide D-ribonucleotide + Diphosphate <=> Nicotinamide + 5-Phospho-alpha-D-ribose 1-diphosphate (R01271, EC 2.4.2.12). Catalysed by nicotinamide phosphoribosyltransferase: nampt1 (140283032).
- Nicotinamide-beta-riboside <=> Nicotinamide D-ribonucleotide. ATP + Nicotinamide-beta-riboside <=> ADP + Nicotinamide D-ribonucleotide (R02324, EC 2.7.1.22). Catalysed by nicotinamide/nicotinate riboside kinase: 140268623, mibp2, nmrk1, mibp.
- Bilirubin <=> Biliverdin. Bilirubin + NAD+ <=> Biliverdin + NADH + H+ (R02391, EC 1.3.1.24). Catalysed by biliverdin reductase: blvra (140268952).
- Bilirubin <=> Biliverdin. Bilirubin + NADP+ <=> Biliverdin + NADPH + H+ (R02393, EC 1.3.1.24). Catalysed by biliverdin reductase: blvra.
- Deoxyuridine <=> dUMP. ATP + Deoxyuridine <=> ADP + dUMP (R02099, EC 2.7.1.21). Catalysed by thymidine kinase: tk1, tk2.
- Deoxyuridine <=> dUMP. dUMP + H2O <=> Deoxyuridine + Orthophosphate (R02102, EC 3.1.3.89). Catalysed by 5'-deoxynucleotidase: hddc2.
- Deoxyuridine <=> Uracil. Deoxyuridine + Orthophosphate <=> Uracil + 2-Deoxy-D-ribose 1-phosphate (R02484, EC 2.4.2.3). Catalysed by uridine phosphorylase: upp1, upp2.
- (R)-Lactaldehyde <=> Methylglyoxal. (R)-Lactaldehyde + NAD+ <=> Methylglyoxal + NADH + H+ (R02527, EC 1.1.1.79). Catalysed by glyoxylate/hydroxypyruvate reductase: grhprb, grhpra.
- (R)-S-Lactoylglutathione <=> Methylglyoxal. (R)-S-Lactoylglutathione <=> Glutathione + Methylglyoxal (R02530, EC 4.4.1.5). Catalysed by lactoylglutathione lyase: 140302209.
- N-Trimethyl-2-aminoethylphosphonate <=> CMP-N-trimethyl-2-aminoethylphosphonate. CTP + N-Trimethyl-2-aminoethylphosphonate <=> Diphosphate + CMP-N-trimethyl-2-aminoethylphosphonate (R02590, EC 2.7.7.15). Catalysed by choline-phosphate cytidylyltransferase: pcyt1aa, 140280053, pcyt1ba.
- CMP-N-trimethyl-2-aminoethylphosphonate <=> Diacylglyceryl-N-trimethyl-2-aminoethylphosphonate. CMP-N-trimethyl-2-aminoethylphosphonate + 1,2-Diacyl-sn-glycerol <=> CMP + Diacylglyceryl-N-trimethyl-2-aminoethylphosphonate (R04922, EC 2.7.8.2). Catalysed by choline/ethanolamine phosphotransferase: cept1b.
- beta-D-Fructose 2,6-bisphosphate <=> beta-D-Fructose 6-phosphate. beta-D-Fructose 2,6-bisphosphate + H2O <=> beta-D-Fructose 6-phosphate + Orthophosphate (R02731, EC 3.1.3.46). Catalysed by 6-phosphofructo-2-kinase / fructose-2,6-biphosphatase 3: pfkfb3 (140282979); fructose-2,6-bisphosphatase: tigarb (140283054), tigara (140306558).
- 2-Deoxy-D-ribose 5-phosphate <=> Deoxyribose. 2-Deoxy-D-ribose 5-phosphate + ADP <=> Deoxyribose + ATP (R02750, EC 2.7.1.15). Catalysed by ribokinase: rbks.
- (3R)-3-Hydroxyacyl-[acyl-carrier protein] <=> trans-2,3-Dehydroacyl-[acyl-carrier protein]. (3R)-3-Hydroxyacyl-[acyl-carrier protein] <=> trans-2,3-Dehydroacyl-[acyl-carrier protein] + H2O (R10208, EC 4.2.1.-). Catalysed by 3-hydroxyacyl-thioester dehydratase, animal type: 140302919.
- P1,P4-Bis(5'-xanthosyl) tetraphosphate <=> XTP. P1,P4-Bis(5'-xanthosyl) tetraphosphate + H2O <=> XTP + Xanthosine 5'-phosphate (R02805, EC 3.6.1.17). Catalysed by bis(5'-nucleosidyl)-tetraphosphatase: nudt2.
- 5-Hydroxyindoleacetaldehyde <=> Serotonin. Serotonin + H2O + Oxygen <=> 5-Hydroxyindoleacetaldehyde + Ammonia + Hydrogen peroxide (R02908, EC 1.4.3.4). Catalysed by monoamine oxidase: 140276570, maoa.
- Pantetheine <=> Pantetheine 4'-phosphate. ATP + Pantetheine <=> ADP + Pantetheine 4'-phosphate (R02971, EC 2.7.1.33). Catalysed by type II pantothenate kinase: pank2, pank1a.
- Leukotriene B4 <=> Leukotriene A4. Leukotriene A4 + H2O <=> Leukotriene B4 (R03057, EC 3.3.2.6). Catalysed by leukotriene-A4 hydrolase: lta4h (140283056).
- Leukotriene A4 <=> 5(S)-HPETE. 5(S)-HPETE <=> Leukotriene A4 + H2O (R03058, EC 1.13.11.34). Catalysed by arachidonate 5-lipoxygenase: alox5a (140313038).
- 5(S)-HPETE <=> Arachidonate. Arachidonate + Oxygen <=> 5(S)-HPETE (R01595, EC 1.13.11.34). Catalysed by arachidonate 5-lipoxygenase: alox5a.
- 3-Mercaptolactate <=> Mercaptopyruvate. 3-Mercaptolactate + NAD+ <=> Mercaptopyruvate + NADH + H+ (R03104, EC 1.1.1.27). Catalysed by L-lactate dehydrogenase: ldhba, ldha, ldhbb.
- 4-Trimethylammoniobutanal <=> 4-Trimethylammoniobutanoate. 4-Trimethylammoniobutanal + NAD+ + H2O <=> 4-Trimethylammoniobutanoate + NADH + H+ (R03283, EC 1.2.1.3, 1.2.1.47). Catalysed by aldehyde dehydrogenase family 9 member A1: aldh9a1b, 140305788, 140312427.
- Pseudouridine <=> Pseudouridine 5'-phosphate. ATP + Pseudouridine <=> ADP + Pseudouridine 5'-phosphate (R03315, EC 2.7.1.83). Catalysed by pseudouridylate synthase / pseudouridine kinase: 140307331.
- D-myo-Inositol 1,3-bisphosphate <=> Inositol 1-phosphate. D-myo-Inositol 1,3-bisphosphate + H2O <=> Inositol 1-phosphate + Orthophosphate (R03330, EC 3.1.3.64). Catalysed by myotubularin: mtm1.
- Protein lysine <=> Procollagen 5-hydroxy-L-lysine. Protein lysine + 2-Oxoglutarate + Oxygen <=> Procollagen 5-hydroxy-L-lysine + Succinate + CO2 (R03376, EC 1.14.11.4). Catalysed by procollagen-lysine,2-oxoglutarate 5-dioxygenase 2: plod2 (140284573); lysyl hydroxylase/galactosyltransferase/glucosyltransferase: plod3 (140281629).
- Procollagen 5-hydroxy-L-lysine <=> 5-(D-Galactosyloxy)-L-lysine-procollagen. UDP-alpha-D-galactose + Procollagen 5-hydroxy-L-lysine <=> UDP + 5-(D-Galactosyloxy)-L-lysine-procollagen (R03380, EC 2.4.1.50). Catalysed by collagen beta-1,O-galactosyltransferase: 140268823, colgalt1a (140273826), cercam (140277243), 140305565, colgalt2b (140312039); lysyl hydroxylase/galactosyltransferase/glucosyltransferase: plod3.
- L-Hydroxylysine <=> 5-Phosphooxy-L-lysine. GTP + L-Hydroxylysine <=> GDP + 5-Phosphooxy-L-lysine (R03378, EC 2.7.1.81). Catalysed by hydroxylysine kinase: hykk.2 (140311807).
- 1-(1-Alkenyl)-sn-glycero-3-phosphoethanolamine <=> sn-Glycero-3-phosphoethanolamine. 1-(1-Alkenyl)-sn-glycero-3-phosphoethanolamine + H2O <=> Aldehyde + sn-Glycero-3-phosphoethanolamine (R03415, EC 3.3.2.2). Catalysed by alkenylglycerophosphocholine hydrolase: tmem86b (140273515), tmem86a (140306874).
